Path2Models BMID000000140374: Streptomycin biosynthesis
Organism: Pantoea ananatis (strain LMG 20103)
8 reactions and 11 genes.
The model assigns no subsystems; reactions are grouped by the KEGG pathway of their KEGG reaction, so a group may be only a fragment of its pathway. Arrows are two-way because the pipeline did not curate directions.

1. ATP:D-glucose 6-phosphotransferase (MNXR2720_i), EC 2.7.1.1, 2.7.1.2
   H(+) + beta-D-glucose 6-phosphate(2-) + ADP <=> ATP + D-glucopyranose  (intracellular)
   Genes: PANA_2744

2. 1D-myo-Inositol 3-phosphate phosphohydrolase (MNXR3546_i), EC 3.1.3.25
   H2O + 1D-myo-inositol 3-phosphate(2-) <=> myo-inositol + phosphate  (intracellular)
   Genes: PANA_0960 or PANA_2871 or PANA_3774

3. myo-Inositol:NAD+ 2-oxidoreductase (MNXR3109_i), EC 1.1.1.18
   H(+) + NADH(2-) + 2,4,6/3,5-pentahydroxycyclohexanone <=> myo-inositol + NAD(+)  (intracellular)
   Genes: PANA_3736

4. dTDP-6-deoxy-L-talose:NADP+ 4-oxidoreductase (MNXR19172_i), EC 1.1.1.133, 1.1.1.134
   H(+) + dTDP-4-dehydro-6-deoxy-L-mannose(2-) + NADPH <=> NADP(+) + dTDP-6-deoxy-beta-L-mannose  (intracellular)
   Genes: PANA_2269

5. dTDP-4-dehydro-6-deoxy-D-glucose 3,5-epimerase (MNXR20325_i), EC 5.1.3.13
   dTDP-4-dehydro-6-deoxy-L-mannose(2-) <=> dTDP-4-dehydro-6-deoxy-alpha-D-glucose  (intracellular)
   Genes: PANA_2267

6. dTDPglucose 4,6-hydro-lyase (MNXR5009_i), EC 4.2.1.46
   H2O + dTDP-4-dehydro-6-deoxy-alpha-D-glucose <=> dTDP-alpha-D-glucose  (intracellular)
   Genes: PANA_0151

7. dTTP:alpha-D-glucose-1-phosphate thymidylyltransferase (MNXR31449_i), EC 2.7.7.24, 2.7.7.33
   H(+) + diphosphate(3-) + dTDP-alpha-D-glucose <=> H(+) + dTTP(3-) + alpha-D-glucose 1-phosphate(2-)  (intracellular)
   Genes: PANA_0152 or PANA_2266

8. alpha-D-Glucose 1-phosphate 1,6-phosphomutase (MNXR53829_i), EC 5.4.2.2, 5.4.2.5
   beta-D-glucose 6-phosphate(2-) <=> alpha-D-glucose 1-phosphate(2-)  (intracellular)
   Genes: PANA_1156

Genes: PANA_2744, PANA_0960, PANA_2871, PANA_3774, PANA_2269, PANA_2267, PANA_0151, PANA_0152, PANA_2266, PANA_1156, PANA_3736